Path2Models BMID000000141041: Pyruvate metabolism
Organism: Scheffersomyces stipitis (strain ATCC 58785 / CBS 6054 / NBRC 10063 / NRRL Y-11545)
36 reactions and 47 genes.
The model assigns no subsystems; reactions are grouped by the KEGG pathway of their KEGG reaction, so a group may be only a fragment of its pathway. Arrows are two-way because the pipeline did not curate directions.

- H2O + NADP(+) + acetaldehyde <-> 2 H(+) + acetate + NADPH in the intracellular. Acetaldehyde:NADP+ oxidoreductase (EC 1.2.1.3, 1.2.1.4, 1.2.1.5), encoded by ALD2 [PICST_63844] or ALD7 [PICST_28221] or ALD5 [PICST_29563].
- H2O + acetaldehyde + NAD(+) <-> 2 H(+) + NADH(2-) + acetate in the intracellular. Acetaldehyde:NAD+ oxidoreductase (EC 1.17.1.4, 1.2.1.18, 1.2.1.19, 1.2.1.21, 1.2.1.22, 1.2.1.24, 1.2.1.28, 1.2.1.3, 1.2.1.31, 1.2.1.32, 1.2.1.36, 1.2.1.39, 1.2.1.41, 1.2.1.46, 1.2.1.47, 1.2.1.48, 1.2.1.5, 1.2.1.69, 1.2.1.8, 1.5.1.12), encoded by ALD7 [PICST_28221] or ALD5 [PICST_29563] or ALD2 [PICST_63844].
- H2O + acetyl-CoA(4-) <-> H(+) + CoA + acetate in the intracellular. Acetyl-CoA hydrolase (EC 3.1.2.1), encoded by ACH1 [PICST_78208].
- H(+) + acetate + ATP <-> diphosphate(3-) + acetyl AMP in the intracellular. ATP:acetate adenylyltransferase (EC 6.2.1.1), encoded by ACS2 [PICST_79135] or ACS1 [PICST_89873].
- H(+) + AMP + acetyl-CoA(4-) <-> CoA + acetyl AMP in the intracellular. acetyl adenylate:CoA acetyltransferase (EC 6.2.1.1), encoded by ACS2 [PICST_79135] or ACS1 [PICST_89873].
- CoA + acetate + ATP <-> acetyl-CoA(4-) + ADP + phosphate in the intracellular. Acetate:CoA ligase (ADP-forming) (EC 6.2.1.13), encoded by ACS2 [PICST_79135] or ACS1 [PICST_89873].
- dihydrolipoylprotein + acetyl-CoA(4-) <-> CoA + [Dihydrolipoyllysine-residue acetyltransferase] S-acetyldihydrolipoyllysine in the intracellular. acetyl-CoA:enzyme N6-(dihydrolipoyl)lysine S-acetyltransferase (EC 2.3.1.12), encoded by PDX1 [PICST_81177] or LAT1 [PICST_82614] or LPD1 [PICST_36951] or PDC12 [PICST_64926] or PDB1 [PICST_68238] or PDA1 [PICST_80322] or PDC11 [PICST_86443].
- H(+) + [Dihydrolipoyllysine-residue acetyltransferase] S-acetyldihydrolipoyllysine + Thiamine diphosphate <-> 2-Hydroxyethyl-ThPP + Enzyme N6-(lipoyl)lysine in the intracellular. R03270 (EC 1.2.4.1), encoded by PDB1 [PICST_68238] or PDA1 [PICST_80322] or LPD1 [PICST_36951] or PDC12 [PICST_64926] or PDX1 [PICST_81177] or LAT1 [PICST_82614] or PDC11 [PICST_86443].
- H(+) + H(+) + pyruvate + Thiamine diphosphate <-> CO(2) + 2-Hydroxyethyl-ThPP in the intracellular. pyruvate:thiamin diphosphate acetaldehydetransferase (decarboxylating) (EC 1.2.4.1, 2.2.1.6, 4.1.1.1), encoded by PDC12 [PICST_64926] or PDC11 [PICST_86443] or PDB1 [PICST_68238] or PDA1 [PICST_80322] or ILV2 [PICST_44973] or ILV6 [PICST_80460] or LPD1 [PICST_36951] or PDX1 [PICST_81177] or LAT1 [PICST_82614].
- CO(2) + ADP + phosphoenolpyruvate <-> ATP + oxaloacetate in the intracellular. ATP:oxaloacetate carboxy-lyase (transphosphorylating;phosphoenolpyruvate-forming) (EC 4.1.1.49), encoded by PCK1 [PICST_71471].
- H(+) + NADH(2-) + oxaloacetate <-> NAD(+) + (S)-malate in the intracellular. (S)-malate:NAD+ oxidoreductase (EC 1.1.1.299, 1.1.1.37, 1.1.1.38), encoded by MDH1 [PICST_40132] or MDH1-1 [PICST_66451] or MDH1-3 [PICST_78343].
- H2O + fumarate(2-) <-> (S)-malate in the intracellular. (S)-malate hydro-lyase (fumarate-forming) (EC 4.2.1.2), encoded by FUM12 [PICST_74587] or FUM11 [PICST_85745].
- NAD(+) + (S)-malate <-> NADH(2-) + CO(2) + pyruvate in the intracellular. (S)-malate:NAD+ oxidoreductase (decarboxylating) (EC 1.1.1.38, 1.1.1.39, 1.1.1.40, 4.1.1.3), encoded by MAE1 [PICST_89732].
- H(+) + CO(2) + reduced ferredoxin + acetyl-CoA(4-) <-> CoA + oxidized ferredoxin + pyruvate in the intracellular. pyruvate:ferredoxin 2-oxidoreductase (CoA-acetylating) (EC 1.2.7.-, 1.2.7.1), encoded by LPD1 [PICST_36951] or PDB1 [PICST_68238] or PDA1 [PICST_80322] or PDX1 [PICST_81177] or LAT1 [PICST_82614].
- pyruvate + ATP <-> H(+) + ADP + phosphoenolpyruvate in the intracellular. ATP:pyruvate 2-O-phosphotransferase (EC 2.7.1.40), encoded by CDC19 [PICST_83166] or YNK1 [PICST_67856].
- pyruvate + ribonucleoside triphosphate <-> ribonucleoside diphosphate + phosphoenolpyruvate in the intracellular. NTP:pyruvate O2-phosphotransferase (EC 2.7.1.40), encoded by CDC19 [PICST_83166].
- H(+) + oxaloacetate + phosphate <-> CO(2) + H2O + phosphoenolpyruvate in the intracellular. phosphate:oxaloacetate carboxy-lyase (adding phosphate;phosphoenolpyruvate-forming) (EC 4.1.1.31), encoded by PCK1 [PICST_71471].
- H(+) + oxaloacetate + GTP <-> CO(2) + GDP(2-) + phosphoenolpyruvate in the intracellular. GTP:oxaloacetate carboxy-lyase (adding GTP;phosphoenolpyruvate-forming) (EC 4.1.1.32), encoded by PCK1 [PICST_71471].
- H(+) + CO(2) + phosphoenolpyruvate + IDP <-> ITP(3-) + oxaloacetate in the intracellular. ITP:oxaloacetate carboxy-lyase (adding ITP; phosphoenolpyruvate-forming) (EC 4.1.1.32, 4.1.1.49), encoded by PCK1 [PICST_71471].
- pyruvate + ATP + bicarbonate <-> H(+) + oxaloacetate + ADP + phosphate in the intracellular. Pyruvate:carbon-dioxide ligase (ADP-forming) (EC 6.4.1.1), encoded by PICST_90975.
- pyruvate + (S)-malate <-> (S)-lactate + oxaloacetate in the intracellular. (S)-Lactate:oxaloacetate oxidoreductase (EC 1.1.99.7), encoded by PICST_53263 or PICST_80729.
- 2 H(+) + pyruvate + 2 ferrocytochrome c <-> (S)-lactate + 2 ferricytochrome c in the intracellular. (S)-Lactate:ferricytochrome-c 2-oxidoreductase (EC 1.1.2.3), encoded by PICST_53263 or PICST_80729.
- 2 H(+) + pyruvate + 2 ferrocytochrome c <-> 2 ferricytochrome c + (R)-lactate in the intracellular. (R)-Lactate:ferricytochrome-c 2-oxidoreductase (EC 1.1.2.4), encoded by DLD3 [PICST_31583] or DLD2 [PICST_52647] or DLD1 [PICST_86747] or AIP2 [PICST_89565].
- H(+) + (R)-lactate + glutathione <-> (R)-S-lactoylglutathionate(1-) + H2O in the intracellular. (R)-S-Lactoylglutathione hydrolase (EC 3.1.2.6), encoded by GLO2 [PICST_31656].
- methylglyoxal + glutathione <-> (R)-S-lactoylglutathionate(1-) in the intracellular. (R)-S-Lactoylglutathione methylglyoxal-lyase (isomerizing) (EC 4.4.1.5), encoded by GLO1 [PICST_64811].
- H(+) + NADH(2-) + pyruvate <-> (S)-lactate + NAD(+) in the intracellular. (S)-Lactate:NAD+ oxidoreductase (EC 1.1.1.27), encoded by PICST_53263 or PICST_80729.
- H(+) + NADH(2-) + Enzyme N6-(lipoyl)lysine <-> dihydrolipoylprotein + NAD(+) in the intracellular. enzyme N6-(dihydrolipoyl)lysine:NAD+ oxidoreductase (EC 1.8.1.4), encoded by LPD1 [PICST_36951] or KGD2 [PICST_68297] or KGD1 [PICST_79721] or PDC12 [PICST_64926] or PDB1 [PICST_68238] or PDA1 [PICST_80322] or PDX1 [PICST_81177] or LAT1 [PICST_82614] or PDC11 [PICST_86443].
- H(+) + oxaloacetate <-> CO(2) + pyruvate in the intracellular. oxaloacetate carboxy-lyase (pyruvate-forming) (EC 1.1.1.38, 1.1.1.40, 4.1.1.-, 4.1.1.3), encoded by PICST_90975.
- CoA + pyruvate <-> acetyl-CoA(4-) + formate in the intracellular. Acetyl-CoA:formate C-acetyltransferase (EC 1.97.1.4, 2.3.1.54), encoded by LPD1 [PICST_36951] or PDB1 [PICST_68238] or PDA1 [PICST_80322] or PDX1 [PICST_81177] or LAT1 [PICST_82614].
- CoA + acetoacetyl-CoA(4-) <-> 2 acetyl-CoA(4-) in the intracellular. Acetyl-CoA:acetyl-CoA C-acetyltransferase (EC 2.3.1.16, 2.3.1.9), encoded by ERG10 [PICST_31707].
- H2O + acetyl-CoA(4-) + 3-methyl-2-oxobutanoate <-> H(+) + CoA + (2S)-2-isopropylmalate(2-) in the intracellular. acetyl-CoA:3-methyl-2-oxobutanoate C-acetyltransferase (thioester-hydrolysing, carboxymethyl-forming) (EC 2.3.3.13, 4.1.3.12), encoded by LEU4 [PICST_68770] or LEU42 [PICST_89189].
- H2O + 2-oxoglutarate + acetyl-CoA(4-) <-> H(+) + (2R)-homocitrate + CoA in the intracellular. acetyl-CoA:2-oxoglutarate C-acetyltransferase (thioester-hydrolysing, carboxymethyl forming) (EC 2.3.3.14, 4.1.3.21), encoded by LYS21 [PICST_28701] or LYS22 [PICST_89386].
- H2O + acetyl-CoA(4-) + glyoxylate <-> H(+) + CoA + (S)-malate in the intracellular. acetyl-CoA:glyoxylate C-acetyltransferase (thioester-hydrolysing, carboxymethyl-forming) (EC 2.3.3.9, 4.1.3.2), encoded by MLS1 [PICST_53620] or MLS1.2 [PICST_90814].
- H(+) + malonyl-CoA(5-) + ADP + phosphate <-> acetyl-CoA(4-) + ATP + bicarbonate in the intracellular. Acetyl-CoA:carbon-dioxide ligase (ADP-forming) (EC 6.4.1.2), encoded by ACC1 [PICST_81158].
- H2O + pyruvate + ATP <-> 2 H(+) + AMP + phosphoenolpyruvate + phosphate in the intracellular. ATP:pyruvate,water phosphotransferase (EC 2.7.9.2), encoded by CDC19 [PICST_83166].
- succinate(2-) + Ubiquinone <-> Ubiquinol + fumarate(2-) in the intracellular. Succinate:ubiquinone oxidoreductase (EC 1.3.5.1), encoded by SDH6 [PICST_35527] or SDH2 [PICST_50416] or SDH12 [PICST_66251] or PICST_90476.